One subsystem of Alcanivorax-pacificus (paromita98/RECONSTRUCTION-OF-GENOME-SCALE-METABOLIC-MODEL), a genome-scale metabolic model of Isoalcanivorax pacificus: 3 reactions and 2 genes.

- H+ + (R)-4'-Phosphopantothenoyl-L-cysteine -> CO2 + Phosphopantetheine in the cytosol. N-[(R)-4'-Phosphopantothenoyl]-L-cysteine carboxy-lyase (EC 4.1.1.36), encoded by NZ_CP004387_1_88393_87206.
- ATP + Phosphopantetheine <-> PPi + Dephospho-CoA in the cytosol. ATP:pantetheine-4'-phosphate adenylyltransferase (EC 2.7.7.3), encoded by NZ_CP004387_1_118524_118066.
- ATP + Dephospho-CoA -> H+ + ADP + CoA in the cytosol. ATP:dephospho-CoA 3'-phosphotransferase (EC 2.7.1.24), no gene assigned.

Genes: NZ_CP004387_1_118524_118066, NZ_CP004387_1_88393_87206

Subsystem: coenzyme A biosynthesis II (eukaryotic)